A KEGG organism pathway
Organism: Streptomyces hygroscopicus subsp. jinggangensis 5008 (Prokaryotes > Bacteria > Actinomycetota > Streptomyces)
Derived from the reference map by orthology, which does not show that the pathway is active here.

## Genes
* SHJG_5782: DNA-directed RNA polymerase subunit beta [K03043; EC 2.7.7.6]
* SHJG_5783: DNA-directed RNA polymerase subunit beta [K03046; EC 2.7.7.6]
* SHJG_5824: DNA-directed RNA polymerase subunit alpha [K03040; EC 2.7.7.6]
* SHJG_2903: DNA-directed RNA polymerase subunit omega [K03060; EC 2.7.7.6]

Name of this pathway: RNA polymerase - Streptomyces hygroscopicus subsp. jinggangensis 5008
KEGG pathway shy03020
Class: Genetic Information Processing > Transcription
